Purine metabolism in an organism or community that the file does not name
Subsystem of FNED7-bin-9_model_KBase_model (celawson87/reverseEcology), a genome-scale metabolic model of an organism or community that the file does not name. It holds 22 reactions and 19 genes.
The model file names no subsystems; reactions are grouped by the subsystem or pathway that their identifiers have in BiGG, VMH, KEGG or MetaCyc, so a group may be only a fragment of its pathway.

reaction | equation | compartment | EC | gene rule | PMID
rxn00836_c0: IMP diphosphate phospho D ribosyltransferase | PRPP + HYXN -> PPi + H+ + IMP | cytosol_0 | 2.4.2.8 | FNED7-bin-9.genome.CDS.1688 | -
rxn00832_c0: IMP 1,2-hydrolase (decyclizing) | H2O + IMP <-> FAICAR | cytosol_0 | 2.1.2.3, 3.5.4.10 | (FNED7-bin-9.genome.CDS.1879) and (FNED7-bin-9.genome.CDS.1879) | -
rxn03137_c0: 10 Formyltetrahydrofolate 5 phosphoribosyl 5 amino 4 imidazolecarboxamide formyltransferase | 10-Formyltetrahydrofolate + AICAR <-> Tetrahydrofolate + FAICAR | cytosol_0 | 2.1.2.3 | (FNED7-bin-9.genome.CDS.1879) and (FNED7-bin-9.genome.CDS.1879) | -
rxn03004_c0: 10 Formyltetrahydrofolate 5 phosphoribosylglycinamide formyltransferase | 10-Formyltetrahydrofolate + GAR <-> H+ + Tetrahydrofolate + N-Formyl-GAR | cytosol_0 | 2.1.2.2 | ((FNED7-bin-9.genome.CDS.1880)) or ((FNED7-bin-9.genome.CDS.1880)) | -
rxn00834_c0: IMP:NAD+ oxidoreductase | H2O + NAD + IMP <-> NADH + H+ + XMP | cytosol_0 | 1.1.1.205 | FNED7-bin-9.genome.CDS.1889 or FNED7-bin-9.genome.CDS.1673 | -
rxn00917_c0: Xanthosine-5'-phosphate:L-glutamine amido-ligase (AMP-forming) | H2O + ATP + L-Glutamine + XMP -> PPi + AMP + L-Glutamate + 3 H+ + GMP | cytosol_0 | 6.3.5.2 | FNED7-bin-9.genome.CDS.1887 | -
rxn00239_c0: ATP GMP phosphotransferase | ATP + H+ + GMP <-> ADP + GDP | cytosol_0 | 2.7.4.8 | ((FNED7-bin-9.genome.CDS.1527)) or ((FNED7-bin-9.genome.CDS.1527)) | -
rxn02938_c0: 1-(5-Phospho-D-ribosyl)-5-amino-4-imidazolecarboxylate carboxy-lyase | H+ + 5'-Phosphoribosyl-4-carboxy-5-aminoimidazole -> CO2 + AIR | cytosol_0 | 4.1.1.21 | ((FNED7-bin-9.genome.CDS.1865) and (FNED7-bin-9.genome.CDS.1864)) or ((FNED7-bin-9.genome.CDS.1865)) or ((FNED7-bin-9.genome.CDS.1864)) | -
rxn00927_c0: Adenosine ribohydrolase | H2O + Adenosine <-> D-Ribose + Adenine | cytosol_0 | 3.2.2.1, 3.2.2.7, 3.2.2.8 | FNED7-bin-9.genome.CDS.2546 | -
rxn00790_c0: 5 phosphoribosylamine diphosphate phospho alpha D ribosyltransferase glutamate amidating | H2O + L-Glutamine + PRPP -> PPi + L-Glutamate + H+ + 5-Phosphoribosylamine | cytosol_0 | 2.4.2.14 | FNED7-bin-9.genome.CDS.2057 or FNED7-bin-9.genome.CDS.2229 | -
rxn00237_c0: ATP GDP phosphotransferase | ATP + GDP <-> ADP + GTP | cytosol_0 | 2.7.4.6 | FNED7-bin-9.genome.CDS.2017 | -
rxn01509_c0: ATP:(d)GMP phosphotransferase | ATP + H+ + dGMP <-> ADP + dGDP | cytosol_0 | 2.7.4.12, 2.7.4.8 | ((FNED7-bin-9.genome.CDS.1527)) or ((FNED7-bin-9.genome.CDS.1527)) | -
rxn01353_c0: ATP dGDP phosphotransferase | ATP + dGDP <-> ADP + dGTP | cytosol_0 | 2.7.4.6 | FNED7-bin-9.genome.CDS.2017 | -
rxn01352_c0: dGTP triphosphohydrolase | H2O + dGTP <-> Deoxyguanosine + Triphosphate | cytosol_0 | 3.1.5.1 | FNED7-bin-9.genome.CDS.2393 | -
rxn00915_c0: GMP diphosphate 5 phospho alpha D ribosyltransferase | PRPP + Guanine -> PPi + H+ + GMP | cytosol_0 | 2.4.2.22, 2.4.2.7, 2.4.2.8 | FNED7-bin-9.genome.CDS.1688 | -
rxn01544_c0: XMP:pyrophosphate phosphoribosyltransferase | PRPP + XAN -> PPi + H+ + XMP | cytosol_0 | 2.4.2.22, 2.4.2.8 | FNED7-bin-9.genome.CDS.1688 | -
rxn00515_c0: ATP IDP phosphotransferase | ATP + IDP <-> ADP + ITP | cytosol_0 | 2.7.4.6 | FNED7-bin-9.genome.CDS.2017 | -
rxn00303_c0: ATP GTP 3 diphosphotransferase | ATP + GTP <-> AMP + 2 H+ + Guanosine 5'-triphosphate,3'-diphosphate | cytosol_0 | 2.7.6.5 | FNED7-bin-9.genome.CDS.1499 | -
rxn00134_c0: ATP:adenosine 5'-phosphotransferase | ATP + Adenosine <-> ADP + AMP + H+ | cytosol_0 | 2.7.1.20, 2.7.1.74 | ((FNED7-bin-9.genome.CDS.2069 or FNED7-bin-9.genome.CDS.2242)) or ((FNED7-bin-9.genome.CDS.2181)) | -
rxn04453_c0: 5-Hydroxyisourate amidohydrolase | H2O + 5-Hydroxyisourate -> H+ + 5-Hydroxy-2-oxo-4-ureido-2,5-dihydro-1H-imidazole-5-carboxylate | cytosol_0 | 3.5.2.17 | FNED7-bin-9.genome.CDS.1521 | -
rxn04457_c0: rxn04457 | 5-Hydroxy-2-oxo-4-ureido-2,5-dihydro-1H-imidazole-5-carboxylate -> CO2 + (R)-Allantoin | cytosol_0 | - | unknown gene | -
rxn00839_c0: ATP dADP phosphotransferase | ATP + dADP <-> ADP + dATP | cytosol_0 | 2.7.4.6 | FNED7-bin-9.genome.CDS.2017 | -